# Nicotinate and nicotinamide metabolism - Enterobacter sp. E20
KEGG pathway enx00760
Organism: Enterobacter sp. E20 (Prokaryotes > Bacteria > Enterobacteria > Enterobacter)
Derived from the reference map by orthology, which does not show that the pathway is active here.
Only part of this genome's gene assignments is listed here.
Class: Metabolism > Metabolism of cofactors and vitamins

Reactions:
- Deamino-NAD+ => NAD+. ATP + Deamino-NAD+ + Ammonia <=> AMP + Diphosphate + NAD+ (R00189, EC 6.3.1.5). Catalysed by NAD+ synthase: nadE (NI40_009170).
- Nicotinate D-ribonucleotide => Nicotinate D-ribonucleoside. Nicotinate D-ribonucleotide + H2O <=> Nicotinate D-ribonucleoside + Orthophosphate (R03346, EC 3.1.3.5). Catalysed by 5'-nucleotidase: NI40_005880; 5'/3'-nucleotidase: surE (NI40_017600); 5'-nucleotidase / UDP-sugar diphosphatase: ushA (NI40_004925).
- Nicotinate D-ribonucleoside <=> Nicotinate. Nicotinate D-ribonucleoside + Orthophosphate <=> Nicotinate + alpha-D-Ribose 1-phosphate + H+ (R02295, EC 2.4.2.1). Catalysed by purine-nucleoside phosphorylase: deoD (NI40_003085).
- Deamino-NAD+ => Nicotinate D-ribonucleotide. Deamino-NAD+ + H2O <=> AMP + Nicotinate D-ribonucleotide (R03004, EC 3.6.1.22, 3.6.1.9). Catalysed by NAD+ diphosphatase: nudC (NI40_001030); nucleoside triphosphate diphosphatase: mazG (NI40_017710).
- NAD+ => Nicotinamide D-ribonucleotide. NAD+ + H2O <=> AMP + Nicotinamide D-ribonucleotide (R00103, EC 3.6.1.22, 3.6.1.9). Catalysed by NAD+ diphosphatase: nudC; nucleoside triphosphate diphosphatase: mazG.
- NAD+ => NADP+. ATP + NAD+ <=> ADP + NADP+ (R00104, EC 2.7.1.23). Catalysed by NAD+ kinase: ppnK (NI40_016920).
- NAD+ <=> NADP+. NADPH + NAD+ + H+ <=> NADP+ + NADH + H+ (R13176, EC 7.1.1.1). Catalysed by proton-translocating NAD(P)+ transhydrogenase subunit alpha: pntA (NI40_009955); proton-translocating NAD(P)+ transhydrogenase subunit beta: pntB (NI40_009960).
- Nicotinamide D-ribonucleotide => Nicotinamide-beta-riboside. Nicotinamide D-ribonucleotide + H2O <=> Nicotinamide-beta-riboside + Orthophosphate (R02323, EC 3.1.3.5). Catalysed by 5'-nucleotidase: NI40_005880; 5'/3'-nucleotidase: surE; 5'-nucleotidase / UDP-sugar diphosphatase: ushA.
- Nicotinamide-beta-riboside <=> Nicotinamide. Nicotinamide-beta-riboside + Orthophosphate <=> Nicotinamide + alpha-D-Ribose 1-phosphate (R02294, EC 2.4.2.1). Catalysed by purine-nucleoside phosphorylase: deoD.
